Fatty acid metabolism - Glutamicibacter sp. ZJUTW
KEGG pathway glu01212
Organism: Glutamicibacter sp. ZJUTW (Prokaryotes > Bacteria > Actinomycetota > Glutamicibacter)
Genes are placed on KEGG's reference pathway by orthology. The organism may not use every step.
Class: Pathway map

[beta-Oxidation (module M00087, partly present)]
(1) Palmitoyl-CoA => trans-Hexadec-2-enoyl-CoA. Palmitoyl-CoA + FAD <=> trans-Hexadec-2-enoyl-CoA + FADH2 (R01279, EC 1.3.3.6). Catalysed by acyl-CoA oxidase: F0M17_08105.
(2) trans-Hexadec-2-enoyl-CoA <=> (S)-3-Hydroxyhexadecanoyl-CoA. Reaction R04738. No gene is listed for this step.
(3) (S)-3-Hydroxyhexadecanoyl-CoA <=> 3-Oxopalmitoyl-CoA. Reaction R04737. No gene is listed for this step.
(4) 3-Oxopalmitoyl-CoA <=> Tetradecanoyl-CoA + Acetyl-CoA. Tetradecanoyl-CoA + Acetyl-CoA <=> CoA + 3-Oxopalmitoyl-CoA (R03991, EC 2.3.1.16). Catalysed by acetyl-CoA acyltransferase: F0M17_11070, F0M17_10050.
(5) Tetradecanoyl-CoA => trans-Tetradec-2-enoyl-CoA. Tetradecanoyl-CoA + FAD <=> trans-Tetradec-2-enoyl-CoA + FADH2 (R03990, EC 1.3.3.6). Catalysed by acyl-CoA oxidase: F0M17_08105.
(6) trans-Tetradec-2-enoyl-CoA <=> (S)-3-Hydroxytetradecanoyl-CoA. Reaction R04740. No gene is listed for this step.
(7) (S)-3-Hydroxytetradecanoyl-CoA <=> 3-Oxotetradecanoyl-CoA. Reaction R04739. No gene is listed for this step.
(8) 3-Oxotetradecanoyl-CoA <=> Lauroyl-CoA + Acetyl-CoA. Lauroyl-CoA + Acetyl-CoA <=> CoA + 3-Oxotetradecanoyl-CoA (R03858, EC 2.3.1.16). Catalysed by acetyl-CoA acyltransferase: F0M17_11070, F0M17_10050.
(9) Lauroyl-CoA => 2-trans-Dodecenoyl-CoA. Lauroyl-CoA + FAD <=> 2-trans-Dodecenoyl-CoA + FADH2 (R03857, EC 1.3.3.6). Catalysed by acyl-CoA oxidase: F0M17_08105.
(10) 2-trans-Dodecenoyl-CoA <=> (S)-3-Hydroxydodecanoyl-CoA. Reaction R04170. No gene is listed for this step.
(11) (S)-3-Hydroxydodecanoyl-CoA <=> 3-Oxododecanoyl-CoA. Reaction R04741. No gene is listed for this step.
(12) 3-Oxododecanoyl-CoA <=> Decanoyl-CoA + Acetyl-CoA. Decanoyl-CoA + Acetyl-CoA <=> CoA + 3-Oxododecanoyl-CoA (R04742, EC 2.3.1.16). Catalysed by acetyl-CoA acyltransferase: F0M17_11070, F0M17_10050.
(13) Decanoyl-CoA => trans-Dec-2-enoyl-CoA. Decanoyl-CoA + FAD <=> trans-Dec-2-enoyl-CoA + FADH2 (R04754, EC 1.3.3.6). Catalysed by acyl-CoA oxidase: F0M17_08105.
(14) trans-Dec-2-enoyl-CoA <=> (S)-Hydroxydecanoyl-CoA. Reaction R04744. No gene is listed for this step.
(15) (S)-Hydroxydecanoyl-CoA <=> 3-Oxodecanoyl-CoA. Reaction R04743. No gene is listed for this step.
(16) 3-Oxodecanoyl-CoA <=> Octanoyl-CoA + Acetyl-CoA. Octanoyl-CoA + Acetyl-CoA <=> CoA + 3-Oxodecanoyl-CoA (R03778, EC 2.3.1.16). Catalysed by acetyl-CoA acyltransferase: F0M17_11070, F0M17_10050.
(17) Octanoyl-CoA => trans-Oct-2-enoyl-CoA. Octanoyl-CoA + FAD <=> trans-Oct-2-enoyl-CoA + FADH2 (R03777, EC 1.3.3.6). Catalysed by acyl-CoA oxidase: F0M17_08105.
(18) trans-Oct-2-enoyl-CoA <=> (S)-3-Hydroxyoctanoyl-CoA. Reaction R04746. No gene is listed for this step.
(19) (S)-3-Hydroxyoctanoyl-CoA <=> 3-Oxooctanoyl-CoA. Reaction R04745. No gene is listed for this step.
(20) 3-Oxooctanoyl-CoA <=> Hexanoyl-CoA + Acetyl-CoA. Hexanoyl-CoA + Acetyl-CoA <=> CoA + 3-Oxooctanoyl-CoA (R04747, EC 2.3.1.16). Catalysed by acetyl-CoA acyltransferase: F0M17_11070, F0M17_10050.
(21) Hexanoyl-CoA => trans-Hex-2-enoyl-CoA. Hexanoyl-CoA + FAD <=> trans-Hex-2-enoyl-CoA + FADH2 (R04751, EC 1.3.3.6). Catalysed by acyl-CoA oxidase: F0M17_08105.
(22) trans-Hex-2-enoyl-CoA <=> (S)-Hydroxyhexanoyl-CoA. Reaction R04749. No gene is listed for this step.
(23) (S)-Hydroxyhexanoyl-CoA <=> 3-Oxohexanoyl-CoA. Reaction R04748. No gene is listed for this step.
(24) 3-Oxohexanoyl-CoA <=> Butanoyl-CoA + Acetyl-CoA. Acetyl-CoA + Butanoyl-CoA <=> CoA + 3-Oxohexanoyl-CoA (R01177, EC 2.3.1.16, 2.3.1.9). Catalysed by acetyl-CoA C-acetyltransferase: F0M17_08115, F0M17_09470, F0M17_11070, F0M17_14105; acetyl-CoA acyltransferase: F0M17_11070, F0M17_10050.
(25) Butanoyl-CoA <=> Crotonoyl-CoA. Butanoyl-CoA + FAD <=> FADH2 + Crotonoyl-CoA (R01175, EC 1.3.3.6). Catalysed by acyl-CoA oxidase: F0M17_08105.
(26) Crotonoyl-CoA <=> (S)-3-Hydroxybutanoyl-CoA. Reaction R03026. No gene is listed for this step.
(27) (S)-3-Hydroxybutanoyl-CoA <=> Acetoacetyl-CoA. Reaction R01975. No gene is listed for this step.
(28) Acetoacetyl-CoA <=> Acetyl-CoA. 2 Acetyl-CoA <=> CoA + Acetoacetyl-CoA (R00238, EC 2.3.1.16, 2.3.1.9). Catalysed by acetyl-CoA C-acetyltransferase: F0M17_08115, F0M17_09470, F0M17_11070, F0M17_14105; acetyl-CoA acyltransferase: F0M17_11070, F0M17_10050.

[Fatty acid biosynthesis, initiation (module M00082, partly present)]
(1) Acetyl-CoA => Malonyl-CoA. ATP + Acetyl-CoA + HCO3- <=> ADP + Orthophosphate + Malonyl-CoA (R00742, EC 6.4.1.2). Catalysed by acetyl-CoA/propionyl-CoA/long-chain acyl-CoA carboxylase, biotin carboxylase, biotin carboxyl carrier protein: F0M17_03340, F0M17_04205.
(2) Malonyl-CoA => Malonyl-[acyl-carrier protein]. Malonyl-CoA + Acyl-carrier protein <=> CoA + Malonyl-[acyl-carrier protein] (R01626, EC 2.3.1.39). Catalysed by [acyl-carrier-protein] S-malonyltransferase: F0M17_07710.
(3) From the substrate of step 1: Acetyl-CoA => Acetyl-[acyl-carrier protein]. Reaction R01624. No gene is listed for this step.
(4) Acetyl-[acyl-carrier protein] + Malonyl-[acyl-carrier protein] => Acetoacetyl-[acp]. Acetyl-[acyl-carrier protein] + Malonyl-[acyl-carrier protein] <=> Acetoacetyl-[acp] + CO2 + Acyl-carrier protein (R04355, EC 2.3.1.179). Catalysed by 3-oxoacyl-[acyl-carrier-protein] synthase II: fabF (F0M17_07700).
- Alternative to steps 3-4: Acetyl-CoA + Malonyl-[acyl-carrier protein] => Acetoacetyl-[acp]. Acetyl-CoA + Malonyl-[acyl-carrier protein] <=> Acetoacetyl-[acp] + CoA + CO2 (R10707, EC 2.3.1.180). Catalysed by 3-oxoacyl-[acyl-carrier-protein] synthase III: F0M17_14120.

[Further reactions]
- Acetoacetyl-[acp] => (3R)-3-Hydroxybutanoyl-[acyl-carrier protein]. (3R)-3-Hydroxybutanoyl-[acyl-carrier protein] + NADP+ <=> Acetoacetyl-[acp] + NADPH + H+ (R04533, EC 1.1.1.100). Catalysed by 3-oxoacyl-[acyl-carrier protein] reductase: F0M17_07985, F0M17_08120.
- Butyryl-[acp] + Malonyl-[acyl-carrier protein] => 3-Oxohexanoyl-[acp]. Butyryl-[acp] + Malonyl-[acyl-carrier protein] <=> 3-Oxohexanoyl-[acp] + CO2 + Acyl-carrier protein (R04952, EC 2.3.1.179). Catalysed by 3-oxoacyl-[acyl-carrier-protein] synthase II: fabF.
- 3-Oxohexanoyl-[acp] => (3R)-3-Hydroxyhexanoyl-[acyl-carrier protein]. (3R)-3-Hydroxyhexanoyl-[acyl-carrier protein] + NADP+ <=> 3-Oxohexanoyl-[acp] + NADPH + H+ (R04953, EC 1.1.1.100). Catalysed by 3-oxoacyl-[acyl-carrier protein] reductase: F0M17_07985, F0M17_08120.
- Hexanoyl-[acp] + Malonyl-[acyl-carrier protein] => 3-Oxooctanoyl-[acp]. Hexanoyl-[acp] + Malonyl-[acyl-carrier protein] <=> 3-Oxooctanoyl-[acp] + CO2 + Acyl-carrier protein (R04957, EC 2.3.1.179). Catalysed by 3-oxoacyl-[acyl-carrier-protein] synthase II: fabF.
- 3-Oxooctanoyl-[acp] => (3R)-3-Hydroxyoctanoyl-[acyl-carrier protein]. (3R)-3-Hydroxyoctanoyl-[acyl-carrier protein] + NADP+ <=> 3-Oxooctanoyl-[acp] + NADPH + H+ (R04536, EC 1.1.1.100). Catalysed by 3-oxoacyl-[acyl-carrier protein] reductase: F0M17_07985, F0M17_08120.
- Octanoyl-[acp] + Malonyl-[acyl-carrier protein] => 3-Oxodecanoyl-[acp]. Octanoyl-[acp] + Malonyl-[acyl-carrier protein] <=> 3-Oxodecanoyl-[acp] + CO2 + Acyl-carrier protein (R04960, EC 2.3.1.179). Catalysed by 3-oxoacyl-[acyl-carrier-protein] synthase II: fabF.
- 3-Oxodecanoyl-[acp] => (3R)-3-Hydroxydecanoyl-[acyl-carrier protein]. (3R)-3-Hydroxydecanoyl-[acyl-carrier protein] + NADP+ <=> 3-Oxodecanoyl-[acp] + NADPH (R04534, EC 1.1.1.100). Catalysed by 3-oxoacyl-[acyl-carrier protein] reductase: F0M17_07985, F0M17_08120.
- Decanoyl-[acp] + Malonyl-[acyl-carrier protein] => 3-Oxododecanoyl-[acp]. Decanoyl-[acp] + Malonyl-[acyl-carrier protein] <=> 3-Oxododecanoyl-[acp] + CO2 + Acyl-carrier protein (R04963, EC 2.3.1.179). Catalysed by 3-oxoacyl-[acyl-carrier-protein] synthase II: fabF.
- 3-Oxododecanoyl-[acp] => (3R)-3-Hydroxydodecanoyl-[acyl-carrier protein]. (3R)-3-Hydroxydodecanoyl-[acyl-carrier protein] + NADP+ <=> 3-Oxododecanoyl-[acp] + NADPH + H+ (R04964, EC 1.1.1.100). Catalysed by 3-oxoacyl-[acyl-carrier protein] reductase: F0M17_07985, F0M17_08120.
- Dodecanoyl-[acyl-carrier protein] + Malonyl-[acyl-carrier protein] => 3-Oxotetradecanoyl-[acp]. Dodecanoyl-[acyl-carrier protein] + Malonyl-[acyl-carrier protein] <=> 3-Oxotetradecanoyl-[acp] + CO2 + Acyl-carrier protein (R04726, EC 2.3.1.179). Catalysed by 3-oxoacyl-[acyl-carrier-protein] synthase II: fabF.
- 3-Oxotetradecanoyl-[acp] => (3R)-3-Hydroxytetradecanoyl-[acyl-carrier protein]. (3R)-3-Hydroxytetradecanoyl-[acyl-carrier protein] + NADP+ <=> 3-Oxotetradecanoyl-[acp] + NADPH + H+ (R04566, EC 1.1.1.100). Catalysed by 3-oxoacyl-[acyl-carrier protein] reductase: F0M17_07985, F0M17_08120.
- Tetradecanoyl-[acp] + Malonyl-[acyl-carrier protein] => 3-Oxohexadecanoyl-[acp]. Tetradecanoyl-[acp] + Malonyl-[acyl-carrier protein] <=> 3-Oxohexadecanoyl-[acp] + CO2 + Acyl-carrier protein (R04968, EC 2.3.1.179). Catalysed by 3-oxoacyl-[acyl-carrier-protein] synthase II: fabF.
- 3-Oxohexadecanoyl-[acp] => (3R)-3-Hydroxypalmitoyl-[acyl-carrier protein]. (3R)-3-Hydroxypalmitoyl-[acyl-carrier protein] + NADP+ <=> 3-Oxohexadecanoyl-[acp] + NADPH + H+ (R04543, EC 1.1.1.100). Catalysed by 3-oxoacyl-[acyl-carrier protein] reductase: F0M17_07985, F0M17_08120.
- (6Z,9Z,12Z,15Z,18Z,21Z)-Tetracosahexaenoyl-CoA => (2E,6Z,9Z,12Z,15Z,18Z,21Z)-Tetracosaheptaenoyl-CoA. (6Z,9Z,12Z,15Z,18Z,21Z)-Tetracosahexaenoyl-CoA + Oxygen <=> (2E,6Z,9Z,12Z,15Z,18Z,21Z)-Tetracosaheptaenoyl-CoA + Hydrogen peroxide (R07934, EC 1.3.3.6). Catalysed by acyl-CoA oxidase: F0M17_08105.
- (6Z,9Z,12Z,15Z,18Z)-Tetracosapentaenoyl-CoA => (2E,6Z,9Z,12Z,15Z,18Z)-Tetracosahexaenoyl-CoA. (6Z,9Z,12Z,15Z,18Z)-Tetracosapentaenoyl-CoA + Oxygen <=> (2E,6Z,9Z,12Z,15Z,18Z)-Tetracosahexaenoyl-CoA + Hydrogen peroxide (R07950, EC 1.3.3.6). Catalysed by acyl-CoA oxidase: F0M17_08105.
- Hexadecanoic acid => Palmitoyl-CoA. ATP + Hexadecanoic acid + CoA <=> AMP + Palmitoyl-CoA + Diphosphate (R01280, EC 6.2.1.3). Catalysed by long-chain-fatty-acid---CoA ligase: F0M17_04000, F0M17_05955, F0M17_09465, F0M17_14070, F0M17_14465.
- Hexadecanoyl-[acp] => 3-Oxostearoyl-[acp]. Hexadecanoyl-[acp] + Malonyl-[acyl-carrier protein] <=> 3-Oxostearoyl-[acp] + Acyl-carrier protein + CO2 (R07762, EC 2.3.1.179). Catalysed by 3-oxoacyl-[acyl-carrier-protein] synthase II: fabF.
- 3-Oxostearoyl-[acp] => (3R)-3-Hydroxyoctadecanoyl-[acyl-carrier protein]. 3-Oxostearoyl-[acp] + NADPH + H+ <=> (3R)-3-Hydroxyoctadecanoyl-[acyl-carrier protein] + NADP+ (R07763, EC 1.1.1.100). Catalysed by 3-oxoacyl-[acyl-carrier protein] reductase: F0M17_07985, F0M17_08120.

[Modules complete in this genome]
- beta-Oxidation, acyl-CoA synthesis (M00086)
